Methane metabolism in an organism that the file does not name
Subsystem of Published model iRC1080, a genome-scale metabolic model of an organism that the file does not name. It holds 1 reaction and 2 genes.
The model file names no subsystems; reactions are grouped by the subsystem or pathway that their identifiers have in BiGG, VMH, KEGG or MetaCyc, so a group may be only a fragment of its pathway.

reaction | equation | compartment | EC | gene rule | PMID
carbon-monoxide:acceptor oxidoreductase | Carbon monoxide + Flavin adenine dinucleotide oxidized + H2O <=> CO2 + Flavin adenine dinucleotide reduced | cytosol | - | CRv4_Au5.s9.g15305.t1 and CRv4_Au5.s9.g15308.t1 | -